One subsystem of SRR9220508.asm1 (Gibbons-Lab/2021_microbiome_course_data), a genome-scale metabolic model of an organism or community that the file does not name: 3 reactions and 9 genes.
The model file names no subsystems; reactions are grouped by the subsystem or pathway that their identifiers have in BiGG, VMH, KEGG or MetaCyc, so a group may be only a fragment of its pathway.

- H+ [extracellular space] + Potassium [cytosol] → H+ [cytosol] + Potassium [extracellular space]. Potassium transport out via proton antiport, encoded by k141_136_159. Rhea 29467, 29468; MetaNetX MNXR100939.
- Nitrite [cytosol] ⇌ Nitrite [extracellular space]. Nitrite transport, extracellular, encoded by k141_129_119 or k141_166_9 or k141_30_166 or k141_78_5. Rhea 28983, 28984; MetaNetX MNXR101912.
- Zinc [extracellular space] → Zinc [cytosol]. Cation Diffusion Facilitator (Cdf) Tcdb:2.A.4.2.3, encoded by k141_30_12 or k141_79_45 or k141_80_81 or k141_94_33.

Genes: k141_136_159, k141_129_119, k141_166_9, k141_30_166, k141_78_5, k141_30_12, k141_79_45, k141_80_81, k141_94_33

Subsystem: Channel-type facilitator